1950481.0 (lanl/friendlyNets): Valine, leucine and isoleucine degradation
Organism: Bacteroidales bacterium UBA3300
18 reactions and 11 genes.
The model file names no subsystems; reactions are grouped by the subsystem or pathway that their identifiers have in BiGG, VMH, KEGG or MetaCyc, so a group may be only a fragment of its pathway.

1. Propanoyl-CoA:carbon-dioxide ligase (ADP-forming), EC 6.4.1.3
   Propionyl-CoA + ATP + H2CO3 → D-methylmalonyl-CoA + ADP + Phosphate + H+  (cytosol)
   Genes: MDA3823438.1 or MDA3823136.1

2. Methylmalonyl-CoA epimerase, EC 5.1.99.1
   L-methylmalonyl-CoA ⇌ D-methylmalonyl-CoA  (cytosol)
   Genes: MDA3823480.1

3. 2-methylpropanoyl-CoA:enzyme N6-(dihydrolipoyl)lysine S-(2-methylpropanoyl)transferase, EC 2.3.1.168
   Dihydrolipoamide + Isobutyryl-CoA ⇌ CoA + S-(2-Methylpropionyl)-dihydrolipoamide  (cytosol)
   Genes: MDA3823079.1

4. rxn07431, EC 1.2.4.4
   Lipoamide + 2-Methyl-1-hydroxypropyl-TPP ⇌ TPP + S-(2-Methylpropionyl)-dihydrolipoamide  (cytosol)
   Genes: MDA3822475.1 and MDA3822475.1

5. rxn07434, EC 1.2.4.4
   3MOP + TPP + H+ → 2-Methyl-1-hydroxybutyl-TPP + CO2  (cytosol)
   Genes: MDA3822475.1 and MDA3822475.1

6. rxn07435, EC 1.2.4.4
   Lipoamide + 2-Methyl-1-hydroxybutyl-TPP ⇌ S-(2-Methylbutanoyl)-dihydrolipoamide-E + TPP  (cytosol)
   Genes: MDA3822475.1 and MDA3822475.1

7. rxn07433, EC 1.2.4.4
   3-Methyl-1-hydroxybutyl-TPP + Lipoamide ⇌ S-(3-Methylbutanoyl)-dihydrolipoamide-E + TPP  (cytosol)
   Genes: MDA3822475.1 and MDA3822475.1

8. rxn07430, EC 1.2.4.4
   TPP + H+ + 3-Methyl-2-oxobutanoate → CO2 + 2-Methyl-1-hydroxypropyl-TPP  (cytosol)
   Genes: MDA3822475.1 and MDA3822475.1

9. rxn07432, EC 1.2.4.4
   TPP + H+ + 4MOP → CO2 + 3-Methyl-1-hydroxybutyl-TPP  (cytosol)
   Genes: MDA3822475.1 and MDA3822475.1

10. 3-methylbutanoyl-CoA:enzyme N6-(dihydrolipoyl)lysine S-(3-methylbutanoyl)transferase, EC 2.3.1.168
   Isovaleryl-CoA + Dihydrolipoamide ⇌ CoA + S-(3-Methylbutanoyl)-dihydrolipoamide-E  (cytosol)
   Genes: MDA3823079.1

11. (S)-2-methylbutanoyl-CoA:enzyme N6-(dihydrolipoyl)lysine S-(2-methylbutanoyl)transferase, EC 2.3.1.168
   2-Methylbutyryl-CoA + Dihydrolipoamide ⇌ CoA + S-(2-Methylbutanoyl)-dihydrolipoamide-E  (cytosol)
   Genes: MDA3823079.1

12. (S)-3-Hydroxy-3-methylglutaryl-CoA hydro-lyase (trans-3-methylglutaconyl-CoA-forming), EC 4.2.1.18
   HMG-CoA ⇌ 3-Methylglutaconyl-CoA + H2O  (cytosol)
   Genes: MDA3823534.1

13. L-Isoleucine:2-oxoglutarate aminotransferase, EC 2.6.1.42
   L-Isoleucine + 2-Oxoglutarate ⇌ L-Glutamate + 3MOP  (cytosol)
   Genes: MDA3822937.1

14. L-Valine:2-oxoglutarate aminotransferase, EC 2.6.1.42, 2.6.1.6
   L-Valine + 2-Oxoglutarate ⇌ L-Glutamate + 3-Methyl-2-oxobutanoate  (cytosol)
   Genes: MDA3822937.1

15. L-Leucine:2-oxoglutarate aminotransferase, EC 2.6.1.42, 2.6.1.6, 2.6.1.67
   2-Oxoglutarate + L-Leucine ⇌ 4MOP + L-Glutamate  (cytosol)
   Genes: MDA3822937.1

16. (R)-Methylmalonyl-CoA CoA-carbonylmutase, EC 5.4.99.2
   L-methylmalonyl-CoA ⇌ Succinyl-CoA  (cytosol)
   Genes: MDA3823738.1 or MDA3823739.1

17. 3-Methylcrotonoyl-CoA:carbon-dioxide ligase (ADP-forming), EC 6.4.1.4
   Dimethylacryloyl-CoA + ATP + H2CO3 → ADP + Phosphate + H+ + 3-Methylglutaconyl-CoA  (cytosol)
   Genes: MDA3823533.1

18. acetyl-CoA:propanoyl-CoA 2-C-acetyltransferase, EC 2.3.1.16, 2.3.1.9
   Acetyl-CoA + Propionyl-CoA ⇌ 2-Methylacetoacetyl-CoA + CoA  (cytosol)
   Genes: MDA3822261.1

Genes: MDA3822475.1, MDA3823438.1, MDA3823136.1, MDA3823079.1, MDA3823534.1, MDA3822937.1, MDA3823480.1, MDA3823738.1, MDA3823739.1, MDA3823533.1, MDA3822261.1